Benzoate degradation in Corynebacterium kroppenstedtii DSM 44385
Subsystem of 645127.4 (emmamglass/ProbioticsAndWomensHealth), a genome-scale metabolic model of Corynebacterium kroppenstedtii DSM 44385. It holds 6 reactions and 9 genes.
The model file names no subsystems; reactions are grouped by the subsystem or pathway that their identifiers have in BiGG, VMH, KEGG or MetaCyc, so a group may be only a fragment of its pathway.
The model names genes by KEGG entries, such as ckp:ckrop_0257. These are probably homologs, not this organism's own genes.

- 3-Hydroxypimelyl-CoA + NAD ⇌ 3-Ketopimelyl-CoA + NADH + H+ in the cytosol. 3-hydroxypimeloyl-CoA:NAD+ oxidoreductase (EC 1.1.1.259), encoded by ckp:ckrop_0257 or cbw:RR42_s3042.
- 4-Carboxymuconolactone + H+ → 3-oxoadipate-enol-lactone + CO2 in the cytosol. 4-Carboxymuconolactone carboxy-lyase (EC 4.1.1.44), encoded by byl:A4V09_10745 or llj:LG36_0836 or ckp:ckrop_0372.
- Parapyruvate ⇌ 2 Pyruvate in the cytosol. 4-Hydroxy-4-Methyl-2-Oxoglutarate Pyruvate-Lyase (Pyruvate-Forming) (EC 4.1.3.17), encoded by cti:RALTA_B1945.
- 4-Carboxy-4-hydroxy-2-oxoadipate ⇌ Pyruvate + Oxaloacetate in the cytosol. 4-Carboxy-4-Hydroxy-2-Oxoadipate Oxaloacetate-Lyase (Pyruvate-Forming) (EC 4.1.3.17), encoded by cti:RALTA_B1945.
- NADPH + H+ + Acetoacetyl-CoA ⇌ NADP + (S)-3-Hydroxybutyryl-CoA in the cytosol. (S)-3-Hydroxybutanoyl-CoA:NADP+ oxidoreductase (EC 1.1.1.157), encoded by ckp:ckrop_1979 or ckp:ckrop_1338.
- 4-Carboxy-4-hydroxy-2-oxoadipate ⇌ 4-Oxalomesaconate + H2O in the cytosol. 2-Hydroxy-4-oxobutane-1,2,4-tricarboxylate 2,3-hydro-lyase (EC 4.2.1.83), encoded by sxi:SXIM_52210.

Genes: ckp:ckrop_0257, cbw:RR42_s3042, byl:A4V09_10745, llj:LG36_0836, ckp:ckrop_0372, cti:RALTA_B1945, ckp:ckrop_1979, ckp:ckrop_1338, sxi:SXIM_52210